Organism: Mus musculus
Category: Metabolic

Summary
A triglyceride (TG, triacylglycerol, TAG, or triacylglyceride) is an ester derived from glycerol and three fatty acids. Triglycerides are the main constituents of body fat in humans and other animals, as well as vegetable fat. They are also present in the blood to enable the bidirectional transference of adipose fat and blood glucose from the liver, and are a major component of human skin oils (Wikipedia). De novo biosynthesis of triglycerides is also known as the phosphatidic acid pathway, and it is mainly associated with the liver and adipose tissue. All membrane-localized enzymes are coloured dark green in the image. First, dihydroxyacetone phosphate (or glycerone phosphate) from glycolysis is used by the cytosolic enzyme glycerol-3-phosphate dehydrogenase [NAD(+)] to synthesize sn-glycerol 3-phosphate. Second, the mitochondrial outer membrane enzyme glycerol-3-phosphate acyltransferase esterifies an acyl-group to the sn-1 position of sn-glycerol 3-phosphate to form 1-acyl-sn-glycerol 3-phosphate (lysophosphatidic acid or LPA). The next three steps are localized to the endoplasmic reticulum membrane. The enzyme 1-acyl-sn-glycerol-3-phosphate acyltransferase converts LPA into phosphatidic acid (1,2-diacyl-sn-glycerol 3-phosphate) by esterifying an acyl-group to the sn-2 position of the glycerol backbone. Next, magnesium-dependent phosphatidate phosphatase catalyzes the conversion of phosphatidic acid into diacylglycerol. Last, the enzyme diacylglycerol O-acyltransferase synthesizes triacylglycerol from diacylglycerol and a fatty acyl-CoA.

Reactions
1. NADH + Dihydroxyacetone phosphate + Hydrogen Ion => NAD + Glycerol 3-phosphate; catalyst: Glycerol-3-phosphate dehydrogenase [NAD(+)], cytoplasmic (Gpd1)
2. Eicosanoyl-CoA + Glycerol 3-phosphate => Coenzyme A + LPA(20:0/0:0); catalyst: Glycerol-3-phosphate acyltransferase 1, mitochondrial (Gpam)
3. Transport: LPA(20:0/0:0) [Mitochondrial Outer Membrane] => LPA(20:0/0:0) [Endoplasmic Reticulum Membrane]
4. LPA(20:0/0:0) + Heneicosanoyl-CoA => Coenzyme A + PA(20:0/21:0); catalyst: 1-acyl-sn-glycerol-3-phosphate acyltransferase beta (Agpat2)
5. Water + PA(20:0/21:0) => DG(20:0/21:0/0:0) + Phosphate; catalyst: Phosphatidate phosphatase LPIN1 (Lpin1)
6. Isoeicosanoyl-CoA + DG(20:0/21:0/0:0) => Coenzyme A + TG(20:0/21:0/i-20:0); catalyst: Diacylglycerol O-acyltransferase 1 (Dgat1)

Linked pathways
Glycolysis via Dihydroxyacetone phosphate

Proteins
Diacylglycerol O-acyltransferase 1 (Dgat1, Q9Z2A7); Glycerol-3-phosphate acyltransferase 1, mitochondrial (Gpam, Q61586); Phosphatidate phosphatase LPIN1 (Lpin1, Q91ZP3); 1-acyl-sn-glycerol-3-phosphate acyltransferase beta (Agpat2, Q8K3K7); Glycerol-3-phosphate dehydrogenase [NAD(+)], cytoplasmic (Gpd1, P13707)

Metabolites
Coenzyme A; DG(20:0/21:0/0:0); Dihydroxyacetone phosphate; Eicosanoyl-CoA; Glycerol 3-phosphate; Heneicosanoyl-CoA; Hydrogen Ion; Isoeicosanoyl-CoA; LPA(20:0/0:0); NAD; NADH; PA(20:0/21:0); Phosphate; TG(20:0/21:0/i-20:0); Water

Pathway: De Novo Triacylglycerol Biosynthesis TG(20:0/21:0/i-20:0) (SMP0101933, PW102973)